One subsystem of Model Exported from COBRA Toolbox (emilpaulitz/PCM), a genome-scale metabolic model of an organism or community that the file does not name: 8 reactions and 70 genes (part 32 of 68).

(continued) ATTanz_1_CG10730 and ATTanz_1_CG11360 and ATTanz_1_1G15490 and ATTanz_1_1G42390 and ATTanz_1_1G59910 and ATTanz_1_1G70640 and ATTanz_1_2G14190 and ATTanz_1_2G29960 and ATTanz_1_3G30260 and ATTanz_1_4G14150 and ATTanz_1_5G66040 and AtCg00070 and AtCg00080 and AtCg00220 and AtCg00270 and AtCg00300 and AtCg00550 and AtCg00560 and AtCg00570 and AtCg00580 and AtCg00690 and AtCg00700) or (ATTanz_1_CG10040 and ATTanz_1_CG10430 and ATTanz_1_CG11150 and ATTanz_1_CG11160 and ATTanz_1_1G15490 and ATTanz_1_1G42390 and ATTanz_1_1G59910 and ATTanz_1_1G70640 and ATTanz_1_2G14190 and ATTanz_1_2G29960 and ATTanz_1_3G30260 and ATTanz_1_4G14150 and ATTanz_1_5G66040 and AtCg00070 and AtCg00080 and AtCg00220 and AtCg00270 and AtCg00300 and AtCg00550 and AtCg00560 and AtCg00570 and AtCg00580 and AtCg00690 and AtCg00700) or (ATTanz_1_CG10360 and ATTanz_1_CG10540 and ATTanz_1_CG10930 and ATTanz_1_CG10940 and ATTanz_1_1G15490 and ATTanz_1_1G42390 and ATTanz_1_1G59910 and ATTanz_1_1G70640 and ATTanz_1_2G14190 and ATTanz_1_2G29960 and ATTanz_1_3G30260 and ATTanz_1_4G14150 and ATTanz_1_5G66040 and AtCg00070 and AtCg00080 and AtCg00220 and AtCg00270 and AtCg00300 and AtCg00550 and AtCg00560 and AtCg00570 and AtCg00580 and AtCg00690 and AtCg00700) or (ATTanz_1_CG10300 and ATTanz_1_CG10500 and ATTanz_1_CG10940 and ATTanz_1_CG11030 and ATTanz_1_1G15490 and ATTanz_1_1G42390 and ATTanz_1_1G59910 and ATTanz_1_1G70640 and ATTanz_1_2G14190 and ATTanz_1_2G29960 and ATTanz_1_3G30260 and ATTanz_1_4G14150 and ATTanz_1_5G66040 and AtCg00070 and AtCg00080 and AtCg00220 and AtCg00270 and AtCg00300 and AtCg00550 and AtCg00560 and AtCg00570 and AtCg00580 and AtCg00690 and AtCg00700) or (ATTanz_1_CG10300 and ATTanz_1_CG10500 and ATTanz_1_CG10930 and ATTanz_1_CG11040 and ATTanz_1_1G15490 and ATTanz_1_1G42390 and ATTanz_1_1G59910 and ATTanz_1_1G70640 and ATTanz_1_2G14190 and ATTanz_1_2G29960 and ATTanz_1_3G30260 and ATTanz_1_4G14150 and ATTanz_1_5G66040 and AtCg00070 and AtCg00080 and AtCg00220 and AtCg00270 and AtCg00300 and AtCg00550 and AtCg00560 and AtCg00570 and AtCg00580 and AtCg00690 and AtCg00700) or (ATTanz_1_CG10190 and ATTanz_1_CG10590 and ATTanz_1_CG10730 and ATTanz_1_CG11260 and ATTanz_1_1G15490 and ATTanz_1_1G42390 and ATTanz_1_1G59910 and ATTanz_1_1G70640 and ATTanz_1_2G14190 and ATTanz_1_2G29960 and ATTanz_1_3G30260 and ATTanz_1_4G14150 and ATTanz_1_5G66040 and AtCg00070 and AtCg00080 and AtCg00220 and AtCg00270 and AtCg00300 and AtCg00550 and AtCg00560 and AtCg00570 and AtCg00580 and AtCg00690 and AtCg00700) or (ATTanz_1_CG10110 and ATTanz_1_CG10590 and ATTanz_1_CG11030 and ATTanz_1_CG11040 and ATTanz_1_1G15490 and ATTanz_1_1G42390 and ATTanz_1_1G59910 and ATTanz_1_1G70640 and ATTanz_1_2G14190 and ATTanz_1_2G29960 and ATTanz_1_3G30260 and ATTanz_1_4G14150 and ATTanz_1_5G66040 and AtCg00070 and AtCg00080 and AtCg00220 and AtCg00270 and AtCg00300 and AtCg00550 and AtCg00560 and AtCg00570 and AtCg00580 and AtCg00690 and AtCg00700) or (ATTanz_1_CG10040 and ATTanz_1_CG10540 and ATTanz_1_CG11040 and ATTanz_1_CG11150 and ATTanz_1_1G15490 and ATTanz_1_1G42390 and ATTanz_1_1G59910 and ATTanz_1_1G70640 and ATTanz_1_2G14190 and ATTanz_1_2G29960 and ATTanz_1_3G30260 and ATTanz_1_4G14150 and ATTanz_1_5G66040 and AtCg00070 and AtCg00080 and AtCg00220 and AtCg00270 and AtCg00300 and AtCg00550 and AtCg00560 and AtCg00570 and AtCg00580 and AtCg00690 and AtCg00700) or (ATTanz_1_CG10040 and ATTanz_1_CG10540 and ATTanz_1_CG11030 and ATTanz_1_CG11160 and ATTanz_1_1G15490 and ATTanz_1_1G42390 and ATTanz_1_1G59910 and ATTanz_1_1G70640 and ATTanz_1_2G14190 and ATTanz_1_2G29960 and ATTanz_1_3G30260 and ATTanz_1_4G14150 and ATTanz_1_5G66040 and AtCg00070 and AtCg00080 and AtCg00220 and AtCg00270 and AtCg00300 and AtCg00550 and AtCg00560 and AtCg00570 and AtCg00580 and AtCg00690 and AtCg00700) or (ATTanz_1_CG10040 and ATTanz_1_CG10540 and ATTanz_1_CG10940 and ATTanz_1_CG11250 and ATTanz_1_1G15490 and ATTanz_1_1G42390 and ATTanz_1_1G59910 and ATTanz_1_1G70640 and ATTanz_1_2G14190 and ATTanz_1_2G29960 and ATTanz_1_3G30260 and ATTanz_1_4G14150 and ATTanz_1_5G66040 and AtCg00070 and AtCg00080 and AtCg00220 and AtCg00270 and AtCg00300 and AtCg00550 and AtCg00560 and AtCg00570 and AtCg00580 and AtCg00690 and AtCg00700) or (ATTanz_1_CG10040 and ATTanz_1_CG10540 and ATTanz_1_CG10930 and ATTanz_1_CG11260 and ATTanz_1_1G15490 and ATTanz_1_1G42390 and ATTanz_1_1G59910 and ATTanz_1_1G70640 and ATTanz_1_2G14190 and ATTanz_1_2G29960 and ATTanz_1_3G30260 and ATTanz_1_4G14150 and ATTanz_1_5G66040 and AtCg00070 and AtCg00080 and AtCg00220 and AtCg00270 and AtCg00300 and AtCg00550 and AtCg00560 and AtCg00570 and AtCg00580 and AtCg00690 and AtCg00700) or (ATTanz_1_CG10040 and ATTanz_1_CG10540 and ATTanz_1_CG10730 and ATTanz_1_CG11460 and ATTanz_1_1G15490 and ATTanz_1_1G42390 and ATTanz_1_1G59910 and ATTanz_1_1G70640 and ATTanz_1_2G14190 and ATTanz_1_2G29960 and ATTanz_1_3G30260 and ATTanz_1_4G14150 and ATTanz_1_5G66040 and AtCg00070 and AtCg00080 and AtCg00220 and AtCg00270 and AtCg00300 and AtCg00550 and AtCg00560 and AtCg00570 and AtCg00580 and AtCg00690 and AtCg00700) or (ATTanz_1_CG10040 and ATTanz_1_CG10430 and ATTanz_1_CG10730 and ATTanz_1_CG11570 and ATTanz_1_1G15490 and ATTanz_1_1G42390 and ATTanz_1_1G59910 and ATTanz_1_1G70640 and ATTanz_1_2G14190 and ATTanz_1_2G29960 and ATTanz_1_3G30260 and ATTanz_1_4G14150 and ATTanz_1_5G66040 and AtCg00070 and AtCg00080 and AtCg00220 and AtCg00270 and AtCg00300 and AtCg00550 and AtCg00560 and AtCg00570 and AtCg00580 and AtCg00690 and AtCg00700) or (ATTanz_1_CG10360 and ATTanz_1_CG10430 and ATTanz_1_CG10940 and ATTanz_1_CG11030 and ATTanz_1_1G15490 and ATTanz_1_1G42390 and ATTanz_1_1G59910 and ATTanz_1_1G70640 and ATTanz_1_2G14190 and ATTanz_1_2G29960 and ATTanz_1_3G30260 and ATTanz_1_4G14150 and ATTanz_1_5G66040 and AtCg00070 and AtCg00080 and AtCg00220 and AtCg00270 and AtCg00300 and AtCg00550 and AtCg00560 and AtCg00570 and AtCg00580 and AtCg00690 and AtCg00700) or (ATTanz_1_CG10360 and ATTanz_1_CG10430 and ATTanz_1_CG10930 and ATTanz_1_CG11040 and ATTanz_1_1G15490 and ATTanz_1_1G42390 and ATTanz_1_1G59910 and ATTanz_1_1G70640 and ATTanz_1_2G14190 and ATTanz_1_2G29960 and ATTanz_1_3G30260 and ATTanz_1_4G14150 and ATTanz_1_5G66040 and AtCg00070 and AtCg00080 and AtCg00220 and AtCg00270 and AtCg00300 and AtCg00550 and AtCg00560 and AtCg00570 and AtCg00580 and AtCg00690 and AtCg00700) or (ATTanz_1_CG10300 and ATTanz_1_CG10590 and ATTanz_1_CG10930 and ATTanz_1_CG10940 and ATTanz_1_1G15490 and ATTanz_1_1G42390 and ATTanz_1_1G59910 and ATTanz_1_1G70640 and ATTanz_1_2G14190 and ATTanz_1_2G29960 and ATTanz_1_3G30260 and ATTanz_1_4G14150 and ATTanz_1_5G66040 and AtCg00070 and AtCg00080 and AtCg00220 and AtCg00270 and AtCg00300 and AtCg00550 and AtCg00560 and AtCg00570 and AtCg00580 and AtCg00690 and AtCg00700) or (ATTanz_1_CG10190 and ATTanz_1_CG10500 and ATTanz_1_CG11030 and ATTanz_1_CG11040 and ATTanz_1_1G15490 and ATTanz_1_1G42390 and ATTanz_1_1G59910 and ATTanz_1_1G70640 and ATTanz_1_2G14190 and ATTanz_1_2G29960 and ATTanz_1_3G30260 and ATTanz_1_4G14150 and ATTanz_1_5G66040 and AtCg00070 and AtCg00080 and AtCg00220 and AtCg00270 and AtCg00300 and AtCg00550 and AtCg00560 and AtCg00570 and AtCg00580 and AtCg00690 and AtCg00700) or (ATTanz_1_CG10040 and ATTanz_1_CG10430 and ATTanz_1_CG11040 and ATTanz_1_CG11250 and ATTanz_1_1G15490 and ATTanz_1_1G42390 and ATTanz_1_1G59910 and ATTanz_1_1G70640 and ATTanz_1_2G14190 and ATTanz_1_2G29960 and ATTanz_1_3G30260 and ATTanz_1_4G14150 and ATTanz_1_5G66040 and AtCg00070 and AtCg00080 and AtCg00220 and AtCg00270 and AtCg00300 and AtCg00550 and AtCg00560 and AtCg00570 and AtCg00580 and AtCg00690 and AtCg00700) or (ATTanz_1_CG10040 and ATTanz_1_CG10430 and ATTanz_1_CG11030 and ATTanz_1_CG11260 and ATTanz_1_1G15490 and ATTanz_1_1G42390 and ATTanz_1_1G59910 and ATTanz_1_1G70640 and ATTanz_1_2G14190 and ATTanz_1_2G29960 and ATTanz_1_3G30260 and ATTanz_1_4G14150 and ATTanz_1_5G66040 and AtCg00070 and AtCg00080 and AtCg00220 and AtCg00270 and AtCg00300 and AtCg00550 and AtCg00560 and AtCg00570 and AtCg00580 and AtCg00690 and AtCg00700) or (ATTanz_1_CG10040 and ATTanz_1_CG10430 and ATTanz_1_CG10940 and ATTanz_1_CG11350 and ATTanz_1_1G15490 and ATTanz_1_1G42390 and ATTanz_1_1G59910 and ATTanz_1_1G70640 and ATTanz_1_2G14190 and ATTanz_1_2G29960 and ATTanz_1_3G30260 and ATTanz_1_4G14150 and ATTanz_1_5G66040 and AtCg00070 and AtCg00080 and AtCg00220 and AtCg00270 and AtCg00300 and AtCg00550 and AtCg00560 and AtCg00570 and AtCg00580 and AtCg00690 and AtCg00700) or (ATTanz_1_CG10040 and ATTanz_1_CG10430 and ATTanz_1_CG10930 and ATTanz_1_CG11360 and ATTanz_1_1G15490 and ATTanz_1_1G42390 and ATTanz_1_1G59910 and ATTanz_1_1G70640 and ATTanz_1_2G14190 and ATTanz_1_2G29960 and ATTanz_1_3G30260 and ATTanz_1_4G14150 and ATTanz_1_5G66040 and AtCg00070 and AtCg00080 and AtCg00220 and AtCg00270 and AtCg00300 and AtCg00550 and AtCg00560 and AtCg00570 and AtCg00580 and AtCg00690 and AtCg00700) or (ATTanz_1_CG10360 and ATTanz_1_CG10500 and ATTanz_1_CG10730 and ATTanz_1_CG11160 and ATTanz_1_1G15490 and ATTanz_1_1G42390 and ATTanz_1_1G59910 and ATTanz_1_1G70640 and ATTanz_1_2G14190 and ATTanz_1_2G29960 and ATTanz_1_3G30260 and ATTanz_1_4G14150 and ATTanz_1_5G66040 and AtCg00070 and AtCg00080 and AtCg00220 and AtCg00270 and AtCg00300 and AtCg00550 and AtCg00560 and AtCg00570 and AtCg00580 and AtCg00690 and AtCg00700) or (ATTanz_1_CG10190 and ATTanz_1_CG10590 and ATTanz_1_CG10940 and ATTanz_1_CG11030 and ATTanz_1_1G15490 and ATTanz_1_1G42390 and ATTanz_1_1G59910 and ATTanz_1_1G70640 and ATTanz_1_2G14190 and ATTanz_1_2G29960 and ATTanz_1_3G30260 and ATTanz_1_4G14150 and ATTanz_1_5G66040 and AtCg00070 and AtCg00080 and AtCg00220 and AtCg00270 and AtCg00300 and AtCg00550 and AtCg00560 and AtCg00570 and AtCg00580 and AtCg00690 and AtCg00700) or (ATTanz_1_CG10190 and ATTanz_1_CG10590 and ATTanz_1_CG10930 and ATTanz_1_CG11040 and ATTanz_1_1G15490 and ATTanz_1_1G42390 and ATTanz_1_1G59910 and ATTanz_1_1G70640 and ATTanz_1_2G14190 and ATTanz_1_2G29960 and ATTanz_1_3G30260 and ATTanz_1_4G14150 and ATTanz_1_5G66040 and AtCg00070 and AtCg00080 and AtCg00220 and AtCg00270 and AtCg00300 and AtCg00550 and AtCg00560 and AtCg00570 and AtCg00580 and AtCg00690 and AtCg00700) or (ATTanz_1_CG10110 and ATTanz_1_CG10540 and ATTanz_1_CG10940 and ATTanz_1_CG11150 and ATTanz_1_1G15490 and ATTanz_1_1G42390 and ATTanz_1_1G59910 and ATTanz_1_1G70640 and ATTanz_1_2G14190 and ATTanz_1_2G29960 and ATTanz_1_3G30260 and ATTanz_1_4G14150 and ATTanz_1_5G66040 and AtCg00070 and AtCg00080 and AtCg00220 and AtCg00270 and AtCg00300 and AtCg00550 and AtCg00560 and AtCg00570 and AtCg00580 and AtCg00690 and AtCg00700) or (ATTanz_1_CG10110 and ATTanz_1_CG10540 and ATTanz_1_CG10930 and ATTanz_1_CG11160 and ATTanz_1_1G15490 and ATTanz_1_1G42390 and ATTanz_1_1G59910 and ATTanz_1_1G70640 and ATTanz_1_2G14190 and ATTanz_1_2G29960 and ATTanz_1_3G30260 and ATTanz_1_4G14150 and ATTanz_1_5G66040 and AtCg00070 and AtCg00080 and AtCg00220 and AtCg00270 and AtCg00300 and AtCg00550 and AtCg00560 and AtCg00570 and AtCg00580 and AtCg00690 and AtCg00700) or (ATTanz_1_CG10110 and ATTanz_1_CG10540 and ATTanz_1_CG10730 and ATTanz_1_CG11360 and ATTanz_1_1G15490 and ATTanz_1_1G42390 and ATTanz_1_1G59910 and ATTanz_1_1G70640 and ATTanz_1_2G14190 and ATTanz_1_2G29960 and ATTanz_1_3G30260 and ATTanz_1_4G14150 and ATTanz_1_5G66040 and AtCg00070 and AtCg00080 and AtCg00220 and AtCg00270 and AtCg00300 and AtCg00550 and AtCg00560 and AtCg00570 and AtCg00580 and AtCg00690 and AtCg00700) or (ATTanz_1_CG10360 and ATTanz_1_CG10500 and ATTanz_1_CG10930 and ATTanz_1_CG10940 and ATTanz_1_1G15490 and ATTanz_1_1G42390 and ATTanz_1_1G59910 and ATTanz_1_1G70640 and ATTanz_1_2G14190 and ATTanz_1_2G29960 and ATTanz_1_3G30260 and ATTanz_1_4G14150 and ATTanz_1_5G66040 and AtCg00070 and AtCg00080 and AtCg00220 and AtCg00270 and AtCg00300 and AtCg00550 and AtCg00560 and AtCg00570 and AtCg00580 and AtCg00690 and AtCg00700) or (ATTanz_1_CG10300 and ATTanz_1_CG10540 and ATTanz_1_CG10730 and ATTanz_1_CG11160 and ATTanz_1_1G15490 and ATTanz_1_1G42390 and ATTanz_1_1G59910 and ATTanz_1_1G70640 and ATTanz_1_2G14190 and ATTanz_1_2G29960 and ATTanz_1_3G30260 and ATTanz_1_4G14150 and ATTanz_1_5G66040 and AtCg00070 and AtCg00080 and AtCg00220 and AtCg00270 and AtCg00300 and AtCg00550 and AtCg00560 and AtCg00570 and AtCg00580 and AtCg00690 and AtCg00700) or (ATTanz_1_CG10110 and ATTanz_1_CG10430 and ATTanz_1_CG11040 and ATTanz_1_CG11150 and ATTanz_1_1G15490 and ATTanz_1_1G42390 and ATTanz_1_1G59910 and ATTanz_1_1G70640 and ATTanz_1_2G14190 and ATTanz_1_2G29960 and ATTanz_1_3G30260 and ATTanz_1_4G14150 and ATTanz_1_5G66040 and AtCg00070 and AtCg00080 and AtCg00220 and AtCg00270 and AtCg00300 and AtCg00550 and AtCg00560 and AtCg00570 and AtCg00580 and AtCg00690 and AtCg00700) or (ATTanz_1_CG10110 and ATTanz_1_CG10430 and ATTanz_1_CG11030 and ATTanz_1_CG11160 and ATTanz_1_1G15490 and ATTanz_1_1G42390 and ATTanz_1_1G59910 and ATTanz_1_1G70640 and ATTanz_1_2G14190 and ATTanz_1_2G29960 and ATTanz_1_3G30260 and ATTanz_1_4G14150 and ATTanz_1_5G66040 and AtCg00070 and AtCg00080 and AtCg00220 and AtCg00270 and AtCg00300 and AtCg00550 and AtCg00560 and AtCg00570 and AtCg00580 and AtCg00690 and AtCg00700) or (ATTanz_1_CG10110 and ATTanz_1_CG10430 and ATTanz_1_CG10940 and ATTanz_1_CG11250 and ATTanz_1_1G15490 and ATTanz_1_1G42390 and ATTanz_1_1G59910 and ATTanz_1_1G70640 and ATTanz_1_2G14190 and ATTanz_1_2G29960 and ATTanz_1_3G30260 and ATTanz_1_4G14150 and ATTanz_1_5G66040 and AtCg00070 and AtCg00080 and AtCg00220 and AtCg00270 and AtCg00300 and AtCg00550 and AtCg00560 and AtCg00570 and AtCg00580 and AtCg00690 and AtCg00700) or (ATTanz_1_CG10110 and ATTanz_1_CG10430 and ATTanz_1_CG10930 and ATTanz_1_CG11260 and ATTanz_1_1G15490 and ATTanz_1_1G42390 and ATTanz_1_1G59910 and ATTanz_1_1G70640 and ATTanz_1_2G14190 and ATTanz_1_2G29960 and ATTanz_1_3G30260 and ATTanz_1_4G14150 and ATTanz_1_5G66040 and AtCg00070 and AtCg00080 and AtCg00220 and AtCg00270 and AtCg00300 and AtCg00550 and AtCg00560 and AtCg00570 and AtCg00580 and AtCg00690 and AtCg00700) or (ATTanz_1_CG10110 and ATTanz_1_CG10430 and ATTanz_1_CG10730 and ATTanz_1_CG11460 and ATTanz_1_1G15490 and ATTanz_1_1G42390 and ATTanz_1_1G59910 and ATTanz_1_1G70640 and ATTanz_1_2G14190 and ATTanz_1_2G29960 and ATTanz_1_3G30260 and ATTanz_1_4G14150 and ATTanz_1_5G66040 and AtCg00070 and AtCg00080 and AtCg00220 and AtCg00270 and AtCg00300 and AtCg00550 and AtCg00560 and AtCg00570 and AtCg00580 and AtCg00690 and AtCg00700) or (ATTanz_1_CG10040 and ATTanz_1_CG10500 and ATTanz_1_CG11040 and ATTanz_1_CG11150 and ATTanz_1_1G15490 and ATTanz_1_1G42390 and ATTanz_1_1G59910 and ATTanz_1_1G70640 and ATTanz_1_2G14190 and ATTanz_1_2G29960 and ATTanz_1_3G30260 and ATTanz_1_4G14150 and ATTanz_1_5G66040 and AtCg00070 and AtCg00080 and AtCg00220 and AtCg00270 and AtCg00300 and AtCg00550 and AtCg00560 and AtCg00570 and AtCg00580 and AtCg00690 and AtCg00700) or (ATTanz_1_CG10040 and ATTanz_1_CG10500 and ATTanz_1_CG11030 and ATTanz_1_CG11160 and ATTanz_1_1G15490 and ATTanz_1_1G42390 and ATTanz_1_1G59910 and ATTanz_1_1G70640 and ATTanz_1_2G14190 and ATTanz_1_2G29960 and ATTanz_1_3G30260 and ATTanz_1_4G14150 and ATTanz_1_5G66040 and AtCg00070 and AtCg00080 and AtCg00220 and AtCg00270 and AtCg00300 and AtCg00550 and AtCg00560 and AtCg00570 and AtCg00580 and AtCg00690 and AtCg00700) or (ATTanz_1_CG10040 and ATTanz_1_CG10500 and ATTanz_1_CG10940 and ATTanz_1_CG11250 and ATTanz_1_1G15490 and ATTanz_1_1G42390 and ATTanz_1_1G59910 and ATTanz_1_1G70640 and ATTanz_1_2G14190 and ATTanz_1_2G29960 and ATTanz_1_3G30260 and ATTanz_1_4G14150 and ATTanz_1_5G66040 and AtCg00070 and AtCg00080 and AtCg00220 and AtCg00270 and AtCg00300 and AtCg00550 and AtCg00560 and AtCg00570 and AtCg00580 and AtCg00690 and AtCg00700) or (ATTanz_1_CG10040 and ATTanz_1_CG10500 and ATTanz_1_CG10930 and ATTanz_1_CG11260 and ATTanz_1_1G15490 and ATTanz_1_1G42390 and ATTanz_1_1G59910 and ATTanz_1_1G70640 and ATTanz_1_2G14190 and ATTanz_1_2G29960 and ATTanz_1_3G30260 and ATTanz_1_4G14150 and ATTanz_1_5G66040 and AtCg00070 and AtCg00080 and AtCg00220 and AtCg00270 and AtCg00300 and AtCg00550 and AtCg00560 and AtCg00570 and AtCg00580 and AtCg00690 and AtCg00700) or (ATTanz_1_CG10040 and ATTanz_1_CG10500 and ATTanz_1_CG10730 and ATTanz_1_CG11460 and ATTanz_1_1G15490 and ATTanz_1_1G42390 and ATTanz_1_1G59910 and ATTanz_1_1G70640 and ATTanz_1_2G14190 and ATTanz_1_2G29960 and ATTanz_1_3G30260 and ATTanz_1_4G14150 and ATTanz_1_5G66040 and AtCg00070 and AtCg00080 and AtCg00220 and AtCg00270 and AtCg00300 and AtCg00550 and AtCg00560 and AtCg00570 and AtCg00580 and AtCg00690 and AtCg00700) or (ATTanz_1_CG10360 and ATTanz_1_CG10590 and ATTanz_1_CG10730 and ATTanz_1_CG11040 and ATTanz_1_1G15490 and ATTanz_1_1G42390 and ATTanz_1_1G59910 and ATTanz_1_1G70640 and ATTanz_1_2G14190 and ATTanz_1_2G29960 and ATTanz_1_3G30260 and ATTanz_1_4G14150 and ATTanz_1_5G66040 and AtCg00070 and AtCg00080 and AtCg00220 and AtCg00270 and AtCg00300 and AtCg00550 and AtCg00560 and AtCg00570 and AtCg00580 and AtCg00690 and AtCg00700) or (ATTanz_1_CG10300 and ATTanz_1_CG10430 and ATTanz_1_CG10730 and ATTanz_1_CG11260 and ATTanz_1_1G15490 and ATTanz_1_1G42390 and ATTanz_1_1G59910 and ATTanz_1_1G70640 and ATTanz_1_2G14190 and ATTanz_1_2G29960 and ATTanz_1_3G30260 and ATTanz_1_4G14150 and ATTanz_1_5G66040 and AtCg00070 and AtCg00080 and AtCg00220 and AtCg00270 and AtCg00300 and AtCg00550 and AtCg00560 and AtCg00570 and AtCg00580 and AtCg00690 and AtCg00700) or (ATTanz_1_CG10190 and ATTanz_1_CG10540 and ATTanz_1_CG10730 and ATTanz_1_CG11260 and ATTanz_1_1G15490 and ATTanz_1_1G42390 and ATTanz_1_1G59910 and ATTanz_1_1G70640 and ATTanz_1_2G14190 and ATTanz_1_2G29960 and ATTanz_1_3G30260 and ATTanz_1_4G14150 and ATTanz_1_5G66040 and AtCg00070 and AtCg00080 and AtCg00220 and AtCg00270 and AtCg00300 and AtCg00550 and AtCg00560 and AtCg00570 and AtCg00580 and AtCg00690 and AtCg00700) or (ATTanz_1_CG10110 and ATTanz_1_CG10540 and ATTanz_1_CG11030 and ATTanz_1_CG11040 and ATTanz_1_1G15490 and ATTanz_1_1G42390 and ATTanz_1_1G59910 and ATTanz_1_1G70640 and ATTanz_1_2G14190 and ATTanz_1_2G29960 and ATTanz_1_3G30260 and ATTanz_1_4G14150 and ATTanz_1_5G66040 and AtCg00070 and AtCg00080 and AtCg00220 and AtCg00270 and AtCg00300 and AtCg00550 and AtCg00560 and AtCg00570 and AtCg00580 and AtCg00690 and AtCg00700) or (ATTanz_1_CG10040 and ATTanz_1_CG10590 and ATTanz_1_CG10940 and ATTanz_1_CG11150 and ATTanz_1_1G15490 and ATTanz_1_1G42390 and ATTanz_1_1G59910 and ATTanz_1_1G70640 and ATTanz_1_2G14190 and ATTanz_1_2G29960 and ATTanz_1_3G30260 and ATTanz_1_4G14150 and ATTanz_1_5G66040 and AtCg00070 and AtCg00080 and AtCg00220 and AtCg00270 and AtCg00300 and AtCg00550 and AtCg00560 and AtCg00570 and AtCg00580 and AtCg00690 and AtCg00700) or (ATTanz_1_CG10040 and ATTanz_1_CG10590 and ATTanz_1_CG10930 and ATTanz_1_CG11160 and ATTanz_1_1G15490 and ATTanz_1_1G42390 and ATTanz_1_1G59910 and ATTanz_1_1G70640 and ATTanz_1_2G14190 and ATTanz_1_2G29960 and ATTanz_1_3G30260 and ATTanz_1_4G14150 and ATTanz_1_5G66040 and AtCg00070 and AtCg00080 and AtCg00220 and AtCg00270 and AtCg00300 and AtCg00550 and AtCg00560 and AtCg00570 and AtCg00580 and AtCg00690 and AtCg00700) or (ATTanz_1_CG10040 and ATTanz_1_CG10590 and ATTanz_1_CG10730 and ATTanz_1_CG11360 and ATTanz_1_1G15490 and ATTanz_1_1G42390 and ATTanz_1_1G59910 and ATTanz_1_1G70640 and ATTanz_1_2G14190 and ATTanz_1_2G29960 and ATTanz_1_3G30260 and ATTanz_1_4G14150 and ATTanz_1_5G66040 and AtCg00070 and AtCg00080 and AtCg00220 and AtCg00270 and AtCg00300 and AtCg00550 and AtCg00560 and AtCg00570 and AtCg00580 and AtCg00690 and AtCg00700) or (ATTanz_1_CG10300 and ATTanz_1_CG10540 and ATTanz_1_CG10930 and ATTanz_1_CG10940 and ATTanz_1_1G15490 and ATTanz_1_1G42390 and ATTanz_1_1G59910 and ATTanz_1_1G70640 and ATTanz_1_2G14190 and ATTanz_1_2G29960 and ATTanz_1_3G30260 and ATTanz_1_4G14150 and ATTanz_1_5G66040 and AtCg00070 and AtCg00080 and AtCg00220 and AtCg00270 and AtCg00300 and AtCg00550 and AtCg00560 and AtCg00570 and AtCg00580 and AtCg00690 and AtCg00700) or (ATTanz_1_CG10190 and ATTanz_1_CG10430 and ATTanz_1_CG10940 and ATTanz_1_CG11150 and ATTanz_1_1G15490 and ATTanz_1_1G42390 and ATTanz_1_1G59910 and ATTanz_1_1G70640 and ATTanz_1_2G14190 and ATTanz_1_2G29960 and ATTanz_1_3G30260 and ATTanz_1_4G14150 and ATTanz_1_5G66040 and AtCg00070 and AtCg00080 and AtCg00220 and AtCg00270 and AtCg00300 and AtCg00550 and AtCg00560 and AtCg00570 and AtCg00580 and AtCg00690 and AtCg00700) or (ATTanz_1_CG10190 and ATTanz_1_CG10430 and ATTanz_1_CG10930 and ATTanz_1_CG11160 and ATTanz_1_1G15490 and ATTanz_1_1G42390 and ATTanz_1_1G59910 and ATTanz_1_1G70640 and ATTanz_1_2G14190 and ATTanz_1_2G29960 and ATTanz_1_3G30260 and ATTanz_1_4G14150 and ATTanz_1_5G66040 and AtCg00070 and AtCg00080 and AtCg00220 and AtCg00270 and AtCg00300 and AtCg00550 and AtCg00560 and AtCg00570 and AtCg00580 and AtCg00690 and AtCg00700) or (ATTanz_1_CG10190 and ATTanz_1_CG10430 and ATTanz_1_CG10730 and ATTanz_1_CG11360 and ATTanz_1_1G15490 and ATTanz_1_1G42390 and ATTanz_1_1G59910 and ATTanz_1_1G70640 and ATTanz_1_2G14190 and ATTanz_1_2G29960 and ATTanz_1_3G30260 and ATTanz_1_4G14150 and ATTanz_1_5G66040 and AtCg00070 and AtCg00080 and AtCg00220 and AtCg00270 and AtCg00300 and AtCg00550 and AtCg00560 and AtCg00570 and AtCg00580 and AtCg00690 and AtCg00700) or (ATTanz_1_CG10300 and ATTanz_1_CG10430 and ATTanz_1_CG10940 and ATTanz_1_CG11030 and ATTanz_1_1G15490 and ATTanz_1_1G42390 and ATTanz_1_1G59910 and ATTanz_1_1G70640 and ATTanz_1_2G14190 and ATTanz_1_2G29960 and ATTanz_1_3G30260 and ATTanz_1_4G14150 and ATTanz_1_5G66040 and AtCg00070 and AtCg00080 and AtCg00220 and AtCg00270 and AtCg00300 and AtCg00550 and AtCg00560 and AtCg00570 and AtCg00580 and AtCg00690 and AtCg00700) or (ATTanz_1_CG10300 and ATTanz_1_CG10430 and ATTanz_1_CG10930 and ATTanz_1_CG11040 and ATTanz_1_1G15490 and ATTanz_1_1G42390 and ATTanz_1_1G59910 and ATTanz_1_1G70640 and ATTanz_1_2G14190 and ATTanz_1_2G29960 and ATTanz_1_3G30260 and ATTanz_1_4G14150 and ATTanz_1_5G66040 and AtCg00070 and AtCg00080 and AtCg00220 and AtCg00270 and AtCg00300 and AtCg00550 and AtCg00560 and AtCg00570 and AtCg00580 and AtCg00690 and AtCg00700) or (ATTanz_1_CG10190 and ATTanz_1_CG10540 and ATTanz_1_CG10940 and ATTanz_1_CG11030 and ATTanz_1_1G15490 and ATTanz_1_1G42390 and ATTanz_1_1G59910 and ATTanz_1_1G70640 and ATTanz_1_2G14190 and ATTanz_1_2G29960 and ATTanz_1_3G30260 and ATTanz_1_4G14150 and ATTanz_1_5G66040 and AtCg00070 and AtCg00080 and AtCg00220 and AtCg00270 and AtCg00300 and AtCg00550 and AtCg00560 and AtCg00570 and AtCg00580 and AtCg00690 and AtCg00700) or (ATTanz_1_CG10190 and ATTanz_1_CG10540 and ATTanz_1_CG10930 and ATTanz_1_CG11040 and ATTanz_1_1G15490 and ATTanz_1_1G42390 and ATTanz_1_1G59910 and ATTanz_1_1G70640 and ATTanz_1_2G14190 and ATTanz_1_2G29960 and ATTanz_1_3G30260 and ATTanz_1_4G14150 and ATTanz_1_5G66040 and AtCg00070 and AtCg00080 and AtCg00220 and AtCg00270 and AtCg00300 and AtCg00550 and AtCg00560 and AtCg00570 and AtCg00580 and AtCg00690 and AtCg00700) or (ATTanz_1_CG10110 and ATTanz_1_CG10500 and ATTanz_1_CG10940 and ATTanz_1_CG11150 and ATTanz_1_1G15490 and ATTanz_1_1G42390 and ATTanz_1_1G59910 and ATTanz_1_1G70640 and ATTanz_1_2G14190 and ATTanz_1_2G29960 and ATTanz_1_3G30260 and ATTanz_1_4G14150 and ATTanz_1_5G66040 and AtCg00070 and AtCg00080 and AtCg00220 and AtCg00270 and AtCg00300 and AtCg00550 and AtCg00560 and AtCg00570 and AtCg00580 and AtCg00690 and AtCg00700) or (ATTanz_1_CG10110 and ATTanz_1_CG10500 and ATTanz_1_CG10930 and ATTanz_1_CG11160 and ATTanz_1_1G15490 and ATTanz_1_1G42390 and ATTanz_1_1G59910 and ATTanz_1_1G70640 and ATTanz_1_2G14190 and ATTanz_1_2G29960 and ATTanz_1_3G30260 and ATTanz_1_4G14150 and ATTanz_1_5G66040 and AtCg00070 and AtCg00080 and AtCg00220 and AtCg00270 and AtCg00300 and AtCg00550 and AtCg00560 and AtCg00570 and AtCg00580 and AtCg00690 and AtCg00700) or (ATTanz_1_CG10110 and ATTanz_1_CG10500 and ATTanz_1_CG10730 and ATTanz_1_CG11360 and ATTanz_1_1G15490 and ATTanz_1_1G42390 and ATTanz_1_1G59910 and ATTanz_1_1G70640 and ATTanz_1_2G14190 and ATTanz_1_2G29960 and ATTanz_1_3G30260 and ATTanz_1_4G14150 and ATTanz_1_5G66040 and AtCg00070 and AtCg00080 and AtCg00220 and AtCg00270 and AtCg00300 and AtCg00550 and AtCg00560 and AtCg00570 and AtCg00580 and AtCg00690 and AtCg00700) or (ATTanz_1_CG10040 and ATTanz_1_CG10590 and ATTanz_1_CG11030 and ATTanz_1_CG11040 and ATTanz_1_1G15490 and ATTanz_1_1G42390 and ATTanz_1_1G59910 and ATTanz_1_1G70640 and ATTanz_1_2G14190 and ATTanz_1_2G29960 and ATTanz_1_3G30260 and ATTanz_1_4G14150 and ATTanz_1_5G66040 and AtCg00070 and AtCg00080 and AtCg00220 and AtCg00270 and AtCg00300 and AtCg00550 and AtCg00560 and AtCg00570 and AtCg00580 and AtCg00690 and AtCg00700) or (ATTanz_1_CG10300 and ATTanz_1_CG10500 and ATTanz_1_CG10730 and ATTanz_1_CG11160 and ATTanz_1_1G15490 and ATTanz_1_1G42390 and ATTanz_1_1G59910 and ATTanz_1_1G70640 and ATTanz_1_2G14190 and ATTanz_1_2G29960 and ATTanz_1_3G30260 and ATTanz_1_4G14150 and ATTanz_1_5G66040 and AtCg00070 and AtCg00080 and AtCg00220 and AtCg00270 and AtCg00300 and AtCg00550 and AtCg00560 and AtCg00570 and AtCg00580 and AtCg00690 and AtCg00700) or (ATTanz_1_CG10190 and ATTanz_1_CG10430 and ATTanz_1_CG11030 and ATTanz_1_CG11040 and ATTanz_1_1G15490 and ATTanz_1_1G42390 and ATTanz_1_1G59910 and ATTanz_1_1G70640 and ATTanz_1_2G14190 and ATTanz_1_2G29960 and ATTanz_1_3G30260 and ATTanz_1_4G14150 and ATTanz_1_5G66040 and AtCg00070 and AtCg00080 and AtCg00220 and AtCg00270 and AtCg00300 and AtCg00550 and AtCg00560 and AtCg00570 and AtCg00580 and AtCg00690 and AtCg00700) or (ATTanz_1_CG10110 and ATTanz_1_CG10590 and ATTanz_1_CG10730 and ATTanz_1_CG11260 and ATTanz_1_1G15490 and ATTanz_1_1G42390 and ATTanz_1_1G59910 and ATTanz_1_1G70640 and ATTanz_1_2G14190 and ATTanz_1_2G29960 and ATTanz_1_3G30260 and ATTanz_1_4G14150 and ATTanz_1_5G66040 and AtCg00070 and AtCg00080 and AtCg00220 and AtCg00270 and AtCg00300 and AtCg00550 and AtCg00560 and AtCg00570 and AtCg00580 and AtCg00690 and AtCg00700) or (ATTanz_1_CG10360 and ATTanz_1_CG10430 and ATTanz_1_CG10730 and ATTanz_1_CG11160 and ATTanz_1_1G15490 and ATTanz_1_1G42390 and ATTanz_1_1G59910 and ATTanz_1_1G70640 and ATTanz_1_2G14190 and ATTanz_1_2G29960 and ATTanz_1_3G30260 and ATTanz_1_4G14150 and ATTanz_1_5G66040 and AtCg00070 and AtCg00080 and AtCg00220 and AtCg00270 and AtCg00300 and AtCg00550 and AtCg00560 and AtCg00570 and AtCg00580 and AtCg00690 and AtCg00700) or (ATTanz_1_CG10190 and ATTanz_1_CG10500 and ATTanz_1_CG10730 and ATTanz_1_CG11260 and ATTanz_1_1G15490 and ATTanz_1_1G42390 and ATTanz_1_1G59910 and ATTanz_1_1G70640 and ATTanz_1_2G14190 and ATTanz_1_2G29960 and ATTanz_1_3G30260 and ATTanz_1_4G14150 and ATTanz_1_5G66040 and AtCg00070 and AtCg00080 and AtCg00220 and AtCg00270 and AtCg00300 and AtCg00550 and AtCg00560 and AtCg00570 and AtCg00580 and AtCg00690 and AtCg00700) or (ATTanz_1_CG10110 and ATTanz_1_CG10500 and ATTanz_1_CG11030 and ATTanz_1_CG11040 and ATTanz_1_1G15490 and ATTanz_1_1G42390 and ATTanz_1_1G59910 and ATTanz_1_1G70640 and ATTanz_1_2G14190 and ATTanz_1_2G29960 and ATTanz_1_3G30260 and ATTanz_1_4G14150 and ATTanz_1_5G66040 and AtCg00070 and AtCg00080 and AtCg00220 and AtCg00270 and AtCg00300 and AtCg00550 and AtCg00560 and AtCg00570 and AtCg00580 and AtCg00690 and AtCg00700) or (ATTanz_1_CG10360 and ATTanz_1_CG10540 and ATTanz_1_CG10730 and ATTanz_1_CG11040 and ATTanz_1_1G15490 and ATTanz_1_1G42390 and ATTanz_1_1G59910 and ATTanz_1_1G70640 and ATTanz_1_2G14190 and ATTanz_1_2G29960 and ATTanz_1_3G30260 and ATTanz_1_4G14150 and ATTanz_1_5G66040 and AtCg00070 and AtCg00080 and AtCg00220 and AtCg00270 and AtCg00300 and AtCg00550 and AtCg00560 and AtCg00570 and AtCg00580 and AtCg00690 and AtCg00700) or (ATTanz_1_CG10300 and ATTanz_1_CG10500 and ATTanz_1_CG10930 and ATTanz_1_CG10940 and ATTanz_1_1G15490 and ATTanz_1_1G42390 and ATTanz_1_1G59910 and ATTanz_1_1G70640 and ATTanz_1_2G14190 and ATTanz_1_2G29960 and ATTanz_1_3G30260 and ATTanz_1_4G14150 and ATTanz_1_5G66040 and AtCg00070 and AtCg00080 and AtCg00220 and AtCg00270 and AtCg00300 and AtCg00550 and AtCg00560 and AtCg00570 and AtCg00580 and AtCg00690 and AtCg00700) or (ATTanz_1_CG10190 and ATTanz_1_CG10590 and ATTanz_1_CG10730 and ATTanz_1_CG11160 and ATTanz_1_1G15490 and ATTanz_1_1G42390 and ATTanz_1_1G59910 and ATTanz_1_1G70640 and ATTanz_1_2G14190 and ATTanz_1_2G29960 and ATTanz_1_3G30260 and ATTanz_1_4G14150 and ATTanz_1_5G66040 and AtCg00070 and AtCg00080 and AtCg00220 and AtCg00270 and AtCg00300 and AtCg00550 and AtCg00560 and AtCg00570 and AtCg00580 and AtCg00690 and AtCg00700) or (ATTanz_1_CG10110 and ATTanz_1_CG10590 and ATTanz_1_CG10940 and ATTanz_1_CG11030 and ATTanz_1_1G15490 and ATTanz_1_1G42390 and ATTanz_1_1G59910 and ATTanz_1_1G70640 and ATTanz_1_2G14190 and ATTanz_1_2G29960 and ATTanz_1_3G30260 and ATTanz_1_4G14150 and ATTanz_1_5G66040 and AtCg00070 and AtCg00080 and AtCg00220 and AtCg00270 and AtCg00300 and AtCg00550 and AtCg00560 and AtCg00570 and AtCg00580 and AtCg00690 and AtCg00700) or (ATTanz_1_CG10110 and ATTanz_1_CG10590 and ATTanz_1_CG10930 and ATTanz_1_CG11040 and ATTanz_1_1G15490 and ATTanz_1_1G42390 and ATTanz_1_1G59910 and ATTanz_1_1G70640 and ATTanz_1_2G14190 and ATTanz_1_2G29960 and ATTanz_1_3G30260 and ATTanz_1_4G14150 and ATTanz_1_5G66040 and AtCg00070 and AtCg00080 and AtCg00220 and AtCg00270 and AtCg00300 and AtCg00550 and AtCg00560 and AtCg00570 and AtCg00580 and AtCg00690 and AtCg00700) or (ATTanz_1_CG10040 and ATTanz_1_CG10540 and ATTanz_1_CG10940 and ATTanz_1_CG11150 and ATTanz_1_1G15490 and ATTanz_1_1G42390 and ATTanz_1_1G59910 and ATTanz_1_1G70640 and ATTanz_1_2G14190 and ATTanz_1_2G29960 and ATTanz_1_3G30260 and ATTanz_1_4G14150 and ATTanz_1_5G66040 and AtCg00070 and AtCg00080 and AtCg00220 and AtCg00270 and AtCg00300 and AtCg00550 and AtCg00560 and AtCg00570 and AtCg00580 and AtCg00690 and AtCg00700) or (ATTanz_1_CG10040 and ATTanz_1_CG10540 and ATTanz_1_CG10930 and

Subsystem: Water-water cycle